KBase model GCF_000024885.1: Exchange and demand reactions
Organism: Sulfurospirillum deleyianum DSM 6946
72 reactions.

Boundary reactions, extracellular space, leaves the system: Arsenate; Gly-Gln; CO2; Succinate; Fumarate; L-Arginine; Gly-Tyr; Gly-Phe; Ornithine; Menaquinone 8; ala-L-asp-L; Gly-Leu; Gly-Cys; ala-L-glu-L; L-Aspartate; D-Methionine; L-Isoleucine; Hg2+; gly-glu-L; met-L-ala-L; L-Phenylalanine; 2-Oxoglutarate; 2-Demethylmenaquinol 8; L-methionine R-oxide; HYXN; L-Tyrosine; Ala-His; Uracil; L-Tryptophan; Gly-Met; Taurine; L-Leucine; Cys-Gly; ala-L-Thr-L; Menaquinol 8; L-Malate; Ala-Gln; L-Valine; Cd2+; Arsenite; gly-pro-L; L-alanylglycine; Ala-Leu; gly-asn-L; L-Methionine S-oxide; L-Glutamate; gly-asp-L; PPi; Pb; L-Methionine; L-Proline; 2-Demethylmenaquinone 8.
Boundary reactions, extracellular space, both ways: Fe2+; Co2+; Zn2+; Mg; Mn2+; Cl-; fe3; D-Glucose; NH3; Na+; Phosphate; Ca2+; K+; O2; H+; H2O; Cu2+; Sulfate.
Boundary reactions, cytosol, leaves the system: S-Adenosyl-4-methylthio-2-oxobutanoate; Biomass.